A KEGG organism pathway
Organism: Bdellovibrio sp. KM01 (Prokaryotes > Bacteria > Bdellovibrionota > Bdellovibrio)
Derived from the reference map by orthology, which does not show that the pathway is active here.

Reactions
* Propenoyl-CoA <=> 3-Hydroxypropionyl-CoA. 3-Hydroxypropionyl-CoA <=> Propenoyl-CoA + H2O (R03045, EC 4.2.1.17). Catalysed by 3-hydroxyacyl-CoA dehydrogenase / enoyl-CoA hydratase / 3-hydroxybutyryl-CoA epimerase: HW988_10475.
* 3-Oxopropanoate => Acetyl-CoA. 3-Oxopropanoate + CoA + NAD+ <=> Acetyl-CoA + CO2 + NADH + H+ (R00705, EC 1.2.1.18, 1.2.1.27). Catalysed by malonate-semialdehyde dehydrogenase (acetylating) / methylmalonate-semialdehyde dehydrogenase: HW988_12865.
* 3-Oxopropanoate => Acetyl-CoA. 3-Oxopropanoate + CoA + NADP+ <=> Acetyl-CoA + CO2 + NADPH + H+ (R00706, EC 1.2.1.18). Catalysed by malonate-semialdehyde dehydrogenase (acetylating) / methylmalonate-semialdehyde dehydrogenase: HW988_12865.
* beta-Alanine => Pantothenate. ATP + (R)-Pantoate + beta-Alanine <=> AMP + Diphosphate + Pantothenate (R02473, EC 6.3.2.1). Catalysed by pantoate--beta-alanine ligase: panC (HW988_17345).
* L-Aspartate => beta-Alanine. L-Aspartate <=> beta-Alanine + CO2 (R00489, EC 4.1.1.11). Catalysed by aspartate 1-decarboxylase: HW988_17360.
* 3-Aminopropanal => beta-Alanine. 3-Aminopropanal + NAD+ + H2O <=> beta-Alanine + NADH + H+ (R00904, EC 1.2.1.3). Catalysed by aldehyde dehydrogenase (NAD+): HW988_11275.
* 4-Aminobutyraldehyde => 4-Aminobutanoate. 4-Aminobutyraldehyde + NAD+ + H2O <=> 4-Aminobutanoate + NADH + H+ (R02549, EC 1.2.1.3). Catalysed by aldehyde dehydrogenase (NAD+): HW988_11275.

The pathway described above: beta-Alanine metabolism - Bdellovibrio sp. KM01
KEGG pathway bdk00410
Class: Metabolism > Metabolism of other amino acids
